Path2Models BMID000000141578: Taurine and hypotaurine metabolism
Organism: Anaeromyxobacter dehalogenans (strain 2CP-C)
5 reactions and 19 genes.
The model assigns no subsystems; reactions are grouped by the KEGG pathway of their KEGG reaction, so a group may be only a fragment of its pathway. Arrows are two-way because the pipeline did not curate directions.

reaction | equation | compartment | EC | gene rule | PMID
MNXR621_i: L-Alanine:NAD+ oxidoreductase (deaminating) | H2O + L-alanine zwitterion + NAD(+) ⇌ H(+) + NADH(2-) + NH4(+) + pyruvate | intracellular | 1.4.1.1 | Adeh_2109 or Adeh_2994 or MetaCyc_GI2Z_3046_MONOMER or MetaCyc_GI2Z_2138_MONOMER | -
MNXR32818_i: L-glutamate:NAD+ oxidoreductase (deaminating) | H2O + NAD(+) + L-glutamate ⇌ H(+) + NADH(2-) + NH4(+) + 2-oxoglutarate | intracellular | 1.4.1.2, 1.4.1.3, 1.4.1.4 | Adeh_1766 or Adeh_3019 or Adeh_0533 or Adeh_0818 or Adeh_1731 or Adeh_2315 or MetaCyc_GI2Z_602_MONOMER | -
MNXR4502_i: acetyl-CoA:phosphate acetyltransferase | CoA + acetyl phosphate(2-) ⇌ acetyl-CoA(4-) + phosphate | intracellular | 2.3.1.8 | Adeh_2896 or MetaCyc_GI2Z_2937_MONOMER | -
MNXR59275_i: (5-L-glutamyl)-peptide:taurine 5-glutamyltransferase | taurine + (5-L-Glutamyl)-peptide ⇌ a peptide + 5-Glutamyl-taurine | intracellular | 2.3.2.2 | Adeh_3957 | -
MNXR390_i: ATP:acetate phosphotransferase | acetyl phosphate(2-) + ADP ⇌ acetate + ATP | intracellular | 2.7.2.1, 2.7.2.15 | Adeh_2897 or Adeh_3910 or MetaCyc_GI2Z_2938_MONOMER or MetaCyc_GI2Z_3157_MONOMER or MetaCyc_GI2Z_3968_MONOMER | -